One subsystem of bin_038 (David-Lee86/min-com-choc), a genome-scale metabolic model of an organism or community that the file does not name: 5 reactions and 1 gene.

1. S-Adenosyl-L-methionine:zymosterol C-methyltransferase
   S-adenosyl-L-methionine + zymosterol => H+ + S-adenosyl-L-homocysteine + fecosterol  (cytosol)

2. C-8 sterol isomerase
   fecosterol <=> episterol  (cytosol)
   Genes: bin_038_contig6_1392043_1392849_+

3. C-5 sterol desaturase
   episterol + dioxygen + 2 a ferrocytochrome b5 + 2 H+ => ergosta-5,7,24(28)-trien-3β-ol + 2 H2O + 2 a ferricytochrome b5  (cytosol)

4. Cytochrome P450 61
   ergosta-5,7,24(28)-trien-3β-ol + dioxygen + a reduced [NADPH-hemoprotein reductase] => ergosta-5,7,22,24(28)-tetraen-3β-ol + 2 H2O + an oxidized [NADPH-hemoprotein reductase]  (cytosol)

5. ergosterol:NADP+ D24(241)-oxidoreductase
   ergosta-5,7,22,24(28)-tetraen-3β-ol + NADPH + H+ => ergosterol + NADP+  (cytosol)

Subsystem: ergosterol biosynthesis I